Valine, leucine and isoleucine degradation in Mitsuokella multacida
Subsystem of 52226.0 (lanl/friendlyNets), a genome-scale metabolic model of Mitsuokella multacida. It holds 4 reactions and 2 genes.
The model file names no subsystems; reactions are grouped by the subsystem or pathway that their identifiers have in BiGG, VMH, KEGG or MetaCyc, so a group may be only a fragment of its pathway.

reaction | equation | compartment | EC | gene rule | PMID
Propanoyl-CoA:carbon-dioxide ligase (ADP-forming) | Propionyl-CoA + ATP + H2CO3 => D-methylmalonyl-CoA + ADP + Phosphate + H+ | cytosol | 6.4.1.3 | WP_118175271.1 | -
L-Isoleucine:2-oxoglutarate aminotransferase | L-Isoleucine + 2-Oxoglutarate <=> 3MOP + L-Glutamate | cytosol | 2.6.1.42 | WP_005839565.1 | -
L-Valine:2-oxoglutarate aminotransferase | L-Valine + 2-Oxoglutarate <=> L-Glutamate + 3-Methyl-2-oxobutanoate | cytosol | 2.6.1.42, 2.6.1.6 | WP_005839565.1 | -
L-Leucine:2-oxoglutarate aminotransferase | 2-Oxoglutarate + L-Leucine <=> 4MOP + L-Glutamate | cytosol | 2.6.1.42, 2.6.1.6, 2.6.1.67 | WP_005839565.1 | -